A KEGG organism pathway
Organism: Pectobacterium carotovorum subsp. carotovorum PC1 (Prokaryotes > Bacteria > Enterobacteria > Pectobacterium) (part 4 of 8)
Derived from the reference map by orthology, which does not show that the pathway is active here.

Reaction sequence 42:
(1) Nitrate <=> Nitrite. Nitrite + Acceptor + H2O <=> Nitrate + Reduced acceptor (R00798, EC 1.7.99.-). Catalysed by nitrate reductase / nitrite oxidoreductase, alpha subunit: PC1_2259; nitrate reductase / nitrite oxidoreductase, beta subunit: PC1_2258; assimilatory nitrate reductase catalytic subunit: PC1_2729; nitrate reductase gamma subunit: PC1_2256; nitrate reductase (cytochrome): PC1_2411; nitrate reductase (cytochrome), electron transfer subunit: PC1_2414. Alternatively: Nitrate + Hydroquinone <=> Nitrite + Quinone + H2O (R09497, EC 1.7.5.1). Catalysed by nitrate reductase / nitrite oxidoreductase, alpha subunit: PC1_2259; nitrate reductase / nitrite oxidoreductase, beta subunit: PC1_2258; nitrate reductase gamma subunit: PC1_2256. Alternatively: 2 Ferrocytochrome + Nitrate <=> 2 Ferricytochrome + Nitrite + H2O (R03071, EC 1.9.6.1). Catalysed by nitrate reductase (cytochrome): PC1_2411.
(2) Nitrite <=> Ammonia. Ammonia + 3 NAD+ + 2 H2O <=> Nitrite + 3 NADH + 3 H+ (R00787, EC 1.7.1.15, 1.7.1.4). Catalysed by nitrite reductase [NAD(P)H]: PC1_2730; nitrite reductase (NADH) large subunit: PC1_3869; nitrite reductase (NADH) small subunit: PC1_3870. Alternatively: Ammonia + 2 H2O + 6 Ferricytochrome c <=> Nitrite + 6 Ferrocytochrome c + 6 H+ (R05712, EC 1.7.2.2). Catalysed by nitrite reductase (cytochrome c-552): PC1_2432.

Reaction sequence 43:
(1) D-Galacturonate <=> D-Tagaturonate (R01983, EC 5.3.1.12). Catalysed by glucuronate isomerase: PC1_0529.
(2) D-Tagaturonate <=> D-Altronate. D-Altronate + NAD+ <=> D-Tagaturonate + NADH + H+ (R02555, EC 1.1.1.58). Catalysed by tagaturonate reductase: PC1_0058, PC1_0530.
(3) D-Altronate <=> 2-Dehydro-3-deoxy-D-gluconate. D-Altronate <=> 2-Dehydro-3-deoxy-D-gluconate + H2O (R01540, EC 4.2.1.7). Catalysed by altronate hydrolase: PC1_0531.
(4) 2-Dehydro-3-deoxy-D-gluconate <=> 2-Dehydro-3-deoxy-6-phospho-D-gluconate. Reaction R01541 (PC1_0086), as in step 4 of reaction sequence 36.
(5) 2-Dehydro-3-deoxy-6-phospho-D-gluconate <=> Pyruvate + D-Glyceraldehyde 3-phosphate. Reaction R05605 (PC1_1833), as in step 5 of reaction sequence 36.

Reaction sequence 44:
(1) GTP <=> (8S)-3',8-Cyclo-7,8-dihydroguanosine 5'-triphosphate. GTP + S-Adenosyl-L-methionine + Reduced acceptor <=> (8S)-3',8-Cyclo-7,8-dihydroguanosine 5'-triphosphate + 5'-Deoxyadenosine + L-Methionine + Acceptor (R09394, EC 4.1.99.22). Catalysed by GTP 3',8-cyclase: PC1_1512.
(2) (8S)-3',8-Cyclo-7,8-dihydroguanosine 5'-triphosphate <=> Precursor Z. (8S)-3',8-Cyclo-7,8-dihydroguanosine 5'-triphosphate + H2O <=> Precursor Z + Diphosphate (R11372, EC 4.6.1.17). Catalysed by cyclic pyranopterin monophosphate synthase: PC1_1514.
(3) Precursor Z <=> Molybdopterin. Precursor Z + 2 Thiocarboxy-[sulfur-carrier protein] <=> Molybdopterin + 2 Sulfur-carrier protein (R09395, EC 2.8.1.12). Catalysed by molybdopterin synthase catalytic subunit: PC1_1516.
(4) Molybdopterin <=> Adenylated molybdopterin. ATP + Molybdopterin <=> Diphosphate + Adenylated molybdopterin (R09726, EC 2.7.7.75). Catalysed by molybdopterin adenylyltransferase: PC1_1513; molybdopterin adenylyltransferase: PC1_3662.
(5) Adenylated molybdopterin <=> Molybdoenzyme molybdenum cofactor. Adenylated molybdopterin + Molybdate <=> Molybdoenzyme molybdenum cofactor + AMP + H2O (R09735, EC 2.10.1.1). Catalysed by molybdopterin molybdotransferase: PC1_1489.

Reaction sequence 45:
(1) D-Fructose 6-phosphate <=> D-Mannose 6-phosphate. D-Mannose 6-phosphate <=> D-Fructose 6-phosphate (R00772, EC 5.3.1.8). Catalysed by mannose-6-phosphate isomerase: PC1_2039.
(2) D-Mannose 6-phosphate <=> D-Mannose 1-phosphate (R01818, EC 5.4.2.8). Catalysed by phosphomannomutase: PC1_1317.
(3) D-Mannose 1-phosphate <=> GDP-mannose. GTP + D-Mannose 1-phosphate <=> Diphosphate + GDP-mannose (R00885, EC 2.7.7.13). Catalysed by mannose-1-phosphate guanylyltransferase: PC1_1315.
(4) GDP-mannose <=> GDP-4-dehydro-6-deoxy-D-mannose. GDP-mannose <=> GDP-4-dehydro-6-deoxy-D-mannose + H2O (R00888, EC 4.2.1.47). Catalysed by GDPmannose 4,6-dehydratase: PC1_1312.
(5) GDP-4-dehydro-6-deoxy-D-mannose <=> GDP-4-amino-4,6-dideoxy-alpha-D-mannose. GDP-4-amino-4,6-dideoxy-alpha-D-mannose + 2-Oxoglutarate <=> GDP-4-dehydro-6-deoxy-D-mannose + L-Glutamate (R10460, EC 2.6.1.102). Catalysed by perosamine synthetase: PC1_2897, PC1_3480, PC1_3481.

Reaction sequence 46:
(1) IMP <=> N6-(1,2-Dicarboxyethyl)-AMP. GTP + IMP + L-Aspartate <=> GDP + Orthophosphate + N6-(1,2-Dicarboxyethyl)-AMP (R01135, EC 6.3.4.4). Catalysed by adenylosuccinate synthase: PC1_3716.
(2) N6-(1,2-Dicarboxyethyl)-AMP <=> AMP. N6-(1,2-Dicarboxyethyl)-AMP <=> Fumarate + AMP (R01083, EC 4.3.2.2). Catalysed by adenylosuccinate lyase: PC1_1867, PC1_3997.
(3) AMP <=> ADP. ATP + AMP <=> 2 ADP (R00127, EC 2.7.4.3). Catalysed by adenylate kinase: PC1_1080.
(4) ADP <=> ATP. ATP + NDP <=> ADP + Nucleoside triphosphate (R00331, EC 2.7.4.6). Catalysed by nucleoside-diphosphate kinase: PC1_3018.

Reaction sequence 47:
(1) D-Ribulose 5-phosphate <=> D-Arabinose 5-phosphate. D-Arabinose 5-phosphate <=> D-Ribulose 5-phosphate (R01530, EC 5.3.1.13). Catalysed by arabinose-5-phosphate isomerase: PC1_0279.
(2) D-Arabinose 5-phosphate <=> 3-Deoxy-D-manno-octulosonate 8-phosphate. 3-Deoxy-D-manno-octulosonate 8-phosphate + Orthophosphate <=> Phosphoenolpyruvate + D-Arabinose 5-phosphate + H2O (R03254, EC 2.5.1.55). Catalysed by 2-dehydro-3-deoxyphosphooctonate aldolase (KDO 8-P synthase): PC1_2110.
(3) 3-Deoxy-D-manno-octulosonate 8-phosphate <=> 3-Deoxy-D-manno-octulosonate. 3-Deoxy-D-manno-octulosonate 8-phosphate + H2O <=> 3-Deoxy-D-manno-octulosonate + Orthophosphate (R03350, EC 3.1.3.45). Catalysed by 3-deoxy-D-manno-octulosonate 8-phosphate phosphatase (KDO 8-P phosphatase): PC1_0278.
(4) 3-Deoxy-D-manno-octulosonate <=> CMP-3-deoxy-D-manno-octulosonate. CTP + 3-Deoxy-D-manno-octulosonate <=> Diphosphate + CMP-3-deoxy-D-manno-octulosonate (R03351, EC 2.7.7.38). Catalysed by 3-deoxy-manno-octulosonate cytidylyltransferase (CMP-KDO synthetase): PC1_1772.

Reaction sequence 48:
(1) Sulfate <=> Adenylyl sulfate. ATP + Sulfate <=> Diphosphate + Adenylyl sulfate (R00529, EC 2.7.7.4). Catalysed by sulfate adenylyltransferase subunit 1: PC1_3360; sulfate adenylyltransferase subunit 2: PC1_3361.
(2) Adenylyl sulfate <=> 3'-Phosphoadenylyl sulfate. ATP + Adenylyl sulfate <=> ADP + 3'-Phosphoadenylyl sulfate (R00509, EC 2.7.1.25). Catalysed by adenylylsulfate kinase: PC1_3359.
(3) 3'-Phosphoadenylyl sulfate <=> Sulfite. Thioredoxin + 3'-Phosphoadenylyl sulfate <=> Thioredoxin disulfide + Sulfite + Adenosine 3',5'-bisphosphate (R02021, EC 1.8.4.8). Catalysed by phosphoadenosine phosphosulfate reductase: PC1_3363.
(4) Sulfite <=> Hydrogen sulfide. Hydrogen sulfide + 3 NADP+ + 3 H2O <=> Sulfite + 3 NADPH + 3 H+ (R00858, EC 1.8.1.2). Catalysed by sulfite reductase (NADPH) flavoprotein alpha-component: PC1_0546, PC1_3365; sulfite reductase (NADPH) hemoprotein beta-component: PC1_3306, PC1_3364.

Reaction sequence 49:
(1) Glycine + Lipoylprotein <=> [Protein]-S8-aminomethyldihydrolipoyllysine + CO2 (R03425, EC 1.4.4.2). Catalysed by glycine cleavage system P protein (glycine dehydrogenase): PC1_0624.
(2) [Protein]-S8-aminomethyldihydrolipoyllysine + Tetrahydrofolate <=> Dihydrolipoylprotein + 5,10-Methylenetetrahydrofolate + Ammonia (R04125, EC 2.1.2.10). Catalysed by glycine cleavage system T protein (aminomethyltransferase): PC1_0622.
(3) Dihydrolipoylprotein <=> Lipoylprotein. Dihydrolipoylprotein + NAD+ <=> Lipoylprotein + NADH + H+ (R03815, EC 1.8.1.4). Catalysed by dihydrolipoyl dehydrogenase: PC1_3566.
(4) From the substrate of step 2: Glycine + Tetrahydrofolate <=> Ammonia + 5,10-Methylenetetrahydrofolate. Glycine + Tetrahydrofolate + NAD+ <=> 5,10-Methylenetetrahydrofolate + Ammonia + CO2 + NADH + H+ (R01221, EC 1.4.1.27). Catalysed by glycine cleavage system P protein (glycine dehydrogenase): PC1_0624; dihydrolipoyl dehydrogenase: PC1_3566; glycine cleavage system T protein (aminomethyltransferase): PC1_0622; glycine cleavage system H protein: PC1_0623.

Reaction sequence 50:
(1) D-Galactose <=> alpha-D-Galactose (R10619, EC 5.1.3.3). Catalysed by aldose 1-epimerase: PC1_1264.
(2) alpha-D-Galactose <=> alpha-D-Galactose 1-phosphate. ATP + alpha-D-Galactose <=> ADP + alpha-D-Galactose 1-phosphate (R01092, EC 2.7.1.6). Catalysed by galactokinase: PC1_2952.
(3) alpha-D-Galactose 1-phosphate + UDP-glucose <=> UDP-alpha-D-galactose + D-Glucose 1-phosphate. UDP-glucose + alpha-D-Galactose 1-phosphate <=> D-Glucose 1-phosphate + UDP-alpha-D-galactose (R00955, EC 2.7.7.12). Catalysed by UDPglucose--hexose-1-phosphate uridylyltransferase: PC1_2953.
(4) UDP-alpha-D-galactose <=> UDP-glucose. UDP-glucose <=> UDP-alpha-D-galactose (R00291, EC 5.1.3.2). Catalysed by UDP-glucose 4-epimerase: PC1_1265.

Reaction sequence 51:
(1) 3-Methyl-2-oxobutanoic acid + Acetyl-CoA <=> alpha-Isopropylmalate. alpha-Isopropylmalate + CoA <=> Acetyl-CoA + 3-Methyl-2-oxobutanoic acid + H2O (R01213, EC 2.3.3.13). Catalysed by 2-isopropylmalate synthase: PC1_2338, PC1_3607.
(2) alpha-Isopropylmalate => (2R,3S)-3-Isopropylmalate. alpha-Isopropylmalate <=> 2-Isopropylmaleate + H2O (R03968, EC 4.2.1.33). Catalysed by 3-isopropylmalate/(R)-2-methylmalate dehydratase large subunit: PC1_3609; 3-isopropylmalate/(R)-2-methylmalate dehydratase small subunit: PC1_3610. Then: (2R,3S)-3-Isopropylmalate <=> 2-Isopropylmaleate + H2O (R04001, EC 4.2.1.33). Catalysed by 3-isopropylmalate/(R)-2-methylmalate dehydratase large subunit: PC1_3609; 3-isopropylmalate/(R)-2-methylmalate dehydratase small subunit: PC1_3610.
(3) (2R,3S)-3-Isopropylmalate <=> 4-Methyl-2-oxopentanoate. (2R,3S)-3-Isopropylmalate + NAD+ <=> (2S)-2-Isopropyl-3-oxosuccinate + NADH + H+ (R04426, EC 1.1.1.85). Catalysed by 3-isopropylmalate dehydrogenase: PC1_3608. Then: 4-Methyl-2-oxopentanoate + CO2 <=> (2S)-2-Isopropyl-3-oxosuccinate (R01652). Non-enzymatic.

Reaction sequence 52 (genes listed for only part of it):
(1) Acetyl-CoA <=> Malonyl-CoA. ATP + Acetyl-CoA + HCO3- <=> ADP + Orthophosphate + Malonyl-CoA (R00742, EC 6.4.1.2). Catalysed by acetyl-CoA carboxylase, biotin carboxylase subunit: PC1_0243; acetyl-CoA carboxylase carboxyl transferase subunit alpha: PC1_0957; acetyl-CoA carboxylase carboxyl transferase subunit beta: PC1_2798; acetyl-CoA carboxylase biotin carboxyl carrier protein: PC1_0244.
(2) Malonyl-CoA <=> Malonyl-[acyl-carrier protein]. Malonyl-CoA + Acyl-carrier protein <=> CoA + Malonyl-[acyl-carrier protein] (R01626, EC 2.3.1.39). Catalysed by [acyl-carrier-protein] S-malonyltransferase: PC1_2504.
(3) From the substrate of step 1: Acetyl-CoA <=> Acetyl-[acyl-carrier protein]. Reaction R01624. No gene is listed for this step.
(4) Acetyl-[acyl-carrier protein] + Malonyl-[acyl-carrier protein] <=> Acetoacetyl-[acp]. Reaction R04355 (PC1_2805, PC1_2501), as in step 1 of reaction sequence 1.
Alternative to steps 3-4: Acetyl-CoA + Malonyl-[acyl-carrier protein] <=> Acetoacetyl-[acp]. Acetyl-CoA + Malonyl-[acyl-carrier protein] <=> Acetoacetyl-[acp] + CoA + CO2 (R10707, EC 2.3.1.180). Catalysed by 3-oxoacyl-[acyl-carrier-protein] synthase III: PC1_2505, PC1_4142.

Reaction sequence 53:
(1) Pyruvate + Thiamin diphosphate => 2-(alpha-Hydroxyethyl)thiamine diphosphate. Pyruvate + Thiamin diphosphate <=> 2-(alpha-Hydroxyethyl)thiamine diphosphate + CO2 (R00014, EC 1.2.4.1, 2.2.1.6). Catalysed by pyruvate dehydrogenase E1 component: PC1_3568; acetolactate synthase I/II/III large subunit: PC1_0619, PC1_3605, PC1_3624, PC1_4032; acetolactate synthase I/III small subunit: PC1_3604, PC1_3625; acetolactate synthase II small subunit: PC1_4031.
(2) 2-(alpha-Hydroxyethyl)thiamine diphosphate + Enzyme N6-(lipoyl)lysine <=> [Dihydrolipoyllysine-residue acetyltransferase] S-acetyldihydrolipoyllysine + Thiamin diphosphate (R03270, EC 1.2.4.1). Catalysed by pyruvate dehydrogenase E1 component: PC1_3568.
(3) [Dihydrolipoyllysine-residue acetyltransferase] S-acetyldihydrolipoyllysine => Acetyl-CoA + Enzyme N6-(dihydrolipoyl)lysine. Acetyl-CoA + Enzyme N6-(dihydrolipoyl)lysine <=> CoA + [Dihydrolipoyllysine-residue acetyltransferase] S-acetyldihydrolipoyllysine (R02569, EC 2.3.1.12). Catalysed by pyruvate dehydrogenase E2 component (dihydrolipoyllysine-residue acetyltransferase): PC1_3567.
Alternative to steps 1-3: Pyruvate <=> Acetyl-CoA. Pyruvate + CoA + NAD+ <=> Acetyl-CoA + CO2 + NADH + H+ (R00209, EC 1.2.1.104). Catalysed by pyruvate dehydrogenase E1 component: PC1_3568; dihydrolipoyl dehydrogenase: PC1_3566; pyruvate dehydrogenase E2 component (dihydrolipoyllysine-residue acetyltransferase): PC1_3567. Alternatively: 2 Reduced ferredoxin + Acetyl-CoA + CO2 + 2 H+ <=> 2 Oxidized ferredoxin + Pyruvate + CoA (R01196, EC 1.2.7.1). Catalysed by pyruvate-ferredoxin/flavodoxin oxidoreductase: PC1_0698. Alternatively: Pyruvate + CoA + Oxidized flavodoxin <=> Acetyl-CoA + CO2 + Reduced flavodoxin (R10866, EC 1.2.8.1). Catalysed by pyruvate-ferredoxin/flavodoxin oxidoreductase: PC1_0698.
(4) Enzyme N6-(dihydrolipoyl)lysine <=> Enzyme N6-(lipoyl)lysine. Reaction R07618 (PC1_3566), as in step 6 of reaction sequence 4.

Reaction sequence 54 (genes listed for only part of it):
(1) D-Glucose 1-phosphate <=> UDP-glucose. UTP + D-Glucose 1-phosphate <=> Diphosphate + UDP-glucose (R00289, EC 2.7.7.9). Catalysed by UTP--glucose-1-phosphate uridylyltransferase: PC1_1319, PC1_1980.
(2) UDP-glucose <=> Amylose. Reaction R00292. No gene is listed for this step.
(3) From the substrate of step 1: D-Glucose 1-phosphate <=> ADP-glucose. ATP + D-Glucose 1-phosphate <=> Diphosphate + ADP-glucose (R00948, EC 2.7.7.27). Catalysed by glucose-1-phosphate adenylyltransferase: PC1_3935.
(4) ADP-glucose <=> Amylose. ADP-glucose + Amylose <=> ADP + Amylose (R02421, EC 2.4.1.21). Catalysed by starch synthase: PC1_3934.
(5) Amylose <=> Starch (R02110, EC 2.4.1.18). Catalysed by 1,4-alpha-glucan branching enzyme: PC1_3937.

Reaction sequence 55:
(1) Octanoyl-[acp] <=> [Lipoyl-carrier protein E2]-N6-octanoyl-L-lysine. Octanoyl-[acp] + Lipoyl-carrier protein E2 <=> [Lipoyl-carrier protein E2]-N6-octanoyl-L-lysine + Acyl-carrier protein (R12427, EC 2.3.1.181). Catalysed by lipoyl(octanoyl) transferase: PC1_1176.
(2) [Lipoyl-carrier protein E2]-N6-octanoyl-L-lysine <=> Enzyme N6-(dihydrolipoyl)lysine. [Lipoyl-carrier protein E2]-N6-octanoyl-L-lysine + [Fe-S] cluster scaffold protein carrying a [4Fe-4S]2+ cluster + 2 S-Adenosyl-L-methionine + 2 Reduced [2Fe-2S] ferredoxin + 8 H+ <=> Enzyme N6-(dihydrolipoyl)lysine + [Fe-S] cluster scaffold protein + 2 Hydrogen sulfide + 4 Fe2+ + 2 L-Methionine + 2 5'-Deoxyadenosine + 2 Oxidized [2Fe-2S] ferredoxin (R12423, EC 2.8.1.8). Catalysed by lipoyl synthase: PC1_1175.
(3) From the substrate of step 1: Octanoyl-[acp] <=> [Glycine cleavage system H]-N6-octanoyl-L-lysine. Octanoyl-[acp] + Glycine cleavage system H <=> [Glycine cleavage system H]-N6-octanoyl-L-lysine + Acyl-carrier protein (R12428, EC 2.3.1.181). Catalysed by lipoyl(octanoyl) transferase: PC1_1176.
(4) [Glycine cleavage system H]-N6-octanoyl-L-lysine <=> Dihydrolipoylprotein. [Glycine cleavage system H]-N6-octanoyl-L-lysine + [Fe-S] cluster scaffold protein carrying a [4Fe-4S]2+ cluster + 2 S-Adenosyl-L-methionine + 2 Reduced [2Fe-2S] ferredoxin + 8 H+ <=> Dihydrolipoylprotein + [Fe-S] cluster scaffold protein + 2 Hydrogen sulfide + 4 Fe2+ + 2 L-Methionine + 2 5'-Deoxyadenosine + 2 Oxidized [2Fe-2S] ferredoxin (R12424, EC 2.8.1.8). Catalysed by lipoyl synthase: PC1_1175.

Reaction sequence 56:
(1) 5-(2-Hydroxyethyl)-4-methylthiazole <=> 4-Methyl-5-(2-phosphooxyethyl)thiazole. ATP + 5-(2-Hydroxyethyl)-4-methylthiazole <=> ADP + 4-Methyl-5-(2-phosphooxyethyl)thiazole (R04448, EC 2.7.1.50). Catalysed by hydroxyethylthiazole kinase: PC1_2980.
(2) New starting compound: 4-Amino-5-hydroxymethyl-2-methylpyrimidine <=> 4-Amino-2-methyl-5-(phosphooxymethyl)pyrimidine. ATP + 4-Amino-5-hydroxymethyl-2-methylpyrimidine <=> ADP + 4-Amino-2-methyl-5-(phosphooxymethyl)pyrimidine (R03471, EC 2.7.1.49). Catalysed by hydroxymethylpyrimidine/phosphomethylpyrimidine kinase: PC1_2979.
(3) 4-Amino-2-methyl-5-(phosphooxymethyl)pyrimidine <=> 4-Amino-5-hydroxymethyl-2-methylpyrimidine diphosphate. Reaction R04509 (PC1_2979), as in step 7 of reaction sequence 19.
(4) 4-Amino-5-hydroxymethyl-2-methylpyrimidine diphosphate + 4-Methyl-5-(2-phosphooxyethyl)thiazole <=> Thiamin monophosphate. 4-Amino-5-hydroxymethyl-2-methylpyrimidine diphosphate + 4-Methyl-5-(2-phosphooxyethyl)thiazole <=> Diphosphate + Thiamin monophosphate (R03223, EC 2.5.1.3). Catalysed by thiamine-phosphate pyrophosphorylase: PC1_0215.

Reaction sequence 57:
(1) D-Glucose 1-phosphate <=> dTDP-glucose. dTTP + D-Glucose 1-phosphate <=> Diphosphate + dTDP-glucose (R02328, EC 2.7.7.24). Catalysed by glucose-1-phosphate thymidylyltransferase: PC1_1299.
(2) dTDP-glucose <=> dTDP-4-oxo-6-deoxy-D-glucose. dTDP-glucose <=> dTDP-4-oxo-6-deoxy-D-glucose + H2O (R06513, EC 4.2.1.46). Catalysed by dTDP-glucose 4,6-dehydratase: PC1_4006.
(3) dTDP-4-oxo-6-deoxy-D-glucose <=> dTDP-4-amino-4,6-dideoxy-D-galactose. dTDP-4-amino-4,6-dideoxy-D-galactose + 2-Oxoglutarate <=> dTDP-4-oxo-6-deoxy-D-glucose + L-Glutamate (R04438, EC 2.6.1.59). Catalysed by dTDP-4-amino-4,6-dideoxygalactose transaminase: PC1_4004.
(4) dTDP-4-amino-4,6-dideoxy-D-galactose <=> dTDP-4-acetamido-4,6-dideoxy-alpha-D-galactose. Acetyl-CoA + dTDP-4-amino-4,6-dideoxy-D-galactose <=> CoA + dTDP-4-acetamido-4,6-dideoxy-alpha-D-galactose (R10142, EC 2.3.1.210). Catalysed by dTDP-4-amino-4,6-dideoxy-D-galactose acyltransferase: PC1_4005.

Reaction sequence 58:
(1) 3-Phospho-D-glycerate <=> 3-Phosphonooxypyruvate. 3-Phospho-D-glycerate + NAD+ <=> 3-Phosphonooxypyruvate + NADH + H+ (R01513, EC 1.1.1.95). Catalysed by D-3-phosphoglycerate dehydrogenase / 2-oxoglutarate reductase: PC1_2719, PC1_3682.
(2) 3-Phosphonooxypyruvate <=> O-Phospho-L-serine. O-Phospho-L-serine + 2-Oxoglutarate <=> 3-Phosphonooxypyruvate + L-Glutamate (R04173, EC 2.6.1.52). Catalysed by phosphoserine aminotransferase: PC1_1732.
(3) O-Phospho-L-serine <=> L-Serine. O-Phospho-L-serine + H2O <=> L-Serine + Orthophosphate (R00582, EC 3.1.3.3). Catalysed by phosphoserine phosphatase: PC1_0450.

Reaction sequence 59:
(1) Chorismate <=> Prephenate (R01715, EC 5.4.99.5). Catalysed by chorismate mutase: PC1_1325; chorismate mutase / prephenate dehydratase: PC1_3146; chorismate mutase / prephenate dehydrogenase: PC1_3147.
(2) Prephenate <=> Phenylpyruvate. Prephenate <=> Phenylpyruvate + H2O + CO2 (R01373, EC 4.2.1.51). Catalysed by chorismate mutase / prephenate dehydratase: PC1_3146.
(3) Phenylpyruvate <=> L-Phenylalanine. L-Phenylalanine + 2-Oxoglutarate <=> Phenylpyruvate + L-Glutamate (R00694, EC 2.6.1.1, 2.6.1.57, 2.6.1.9). Catalysed by aspartate aminotransferase: PC1_1783; histidinol-phosphate aminotransferase: PC1_1743, PC1_2051; aromatic-amino-acid transaminase: PC1_3504.

Reaction sequence 60:
(1) Chorismate <=> Prephenate. Reaction R01715 (PC1_1325, PC1_3146, PC1_3147), as in step 1 of reaction sequence 59.
(2) Prephenate <=> 3-(4-Hydroxyphenyl)pyruvate. Prephenate + NAD+ <=> 3-(4-Hydroxyphenyl)pyruvate + CO2 + NADH + H+ (R01728, EC 1.3.1.12). Catalysed by chorismate mutase / prephenate dehydrogenase: PC1_3147.
(3) 3-(4-Hydroxyphenyl)pyruvate <=> L-Tyrosine. L-Tyrosine + 2-Oxoglutarate <=> 3-(4-Hydroxyphenyl)pyruvate + L-Glutamate (R00734, EC 2.6.1.1, 2.6.1.57, 2.6.1.9). Catalysed by aspartate aminotransferase: PC1_1783; histidinol-phosphate aminotransferase: PC1_1743, PC1_2051; aromatic-amino-acid transaminase: PC1_3504.

Reaction sequence 61:
(1) L-Glutamate <=> L-Glutamyl 5-phosphate. ATP + L-Glutamate <=> ADP + L-Glutamyl 5-phosphate (R00239, EC 2.7.2.11). Catalysed by glutamate 5-kinase: PC1_3284.
(2) L-Glutamyl 5-phosphate <=> L-Glutamate 5-semialdehyde. L-Glutamate 5-semialdehyde + Orthophosphate + NADP+ <=> L-Glutamyl 5-phosphate + NADPH + H+ (R03313, EC 1.2.1.41). Catalysed by glutamate-5-semialdehyde dehydrogenase: PC1_3283.
(3) L-Glutamate 5-semialdehyde <=> (S)-1-Pyrroline-5-carboxylate. L-Glutamate 5-semialdehyde <=> (S)-1-Pyrroline-5-carboxylate + H2O (R03314). Non-enzymatic.
(4) (S)-1-Pyrroline-5-carboxylate <=> L-Proline. L-Proline + NADP+ <=> (S)-1-Pyrroline-5-carboxylate + NADPH + H+ (R01251, EC 1.5.1.2). Catalysed by pyrroline-5-carboxylate reductase: PC1_3451.

Reaction sequence 62:
(1) Choline <=> Betaine aldehyde. Choline + Acceptor <=> Betaine aldehyde + Reduced acceptor (R01025, EC 1.1.99.1). Catalysed by choline dehydrogenase: PC1_2554.
(2) Betaine aldehyde <=> Betaine. Betaine aldehyde + NAD+ + H2O <=> Betaine + NADH + 2 H+ (R02565, EC 1.2.1.8). Catalysed by betaine-aldehyde dehydrogenase: PC1_2555. Alternatively: Betaine aldehyde + NADP+ + H2O <=> Betaine + NADPH + 2 H+ (R02566, EC 1.2.1.8). Catalysed by betaine-aldehyde dehydrogenase: PC1_2555.

Reaction sequence 63:
(1) Phosphatidate <=> CDP-diacylglycerol. CTP + Phosphatidate <=> Diphosphate + CDP-diacylglycerol (R01799, EC 2.7.7.41). Catalysed by phosphatidate cytidylyltransferase: PC1_0947.
(2) CDP-diacylglycerol <=> Phosphatidylserine. CDP-diacylglycerol + L-Serine <=> CMP + Phosphatidylserine (R01800, EC 2.7.8.8). Catalysed by CDP-diacylglycerol---serine O-phosphatidyltransferase: PC1_3338.
(3) Phosphatidylserine <=> Phosphatidylethanolamine. Phosphatidylserine <=> Phosphatidylethanolamine + CO2 (R02055, EC 4.1.1.65). Catalysed by phosphatidylserine decarboxylase: PC1_3755.

Reaction sequence 64:
(1) Carbamoyl phosphate + L-Ornithine <=> L-Citrulline. Carbamoyl phosphate + L-Ornithine <=> Orthophosphate + L-Citrulline (R01398, EC 2.1.3.3). Catalysed by ornithine carbamoyltransferase: PC1_0374.
(2) L-Citrulline + L-Aspartate <=> N-(L-Arginino)succinate. ATP + L-Citrulline + L-Aspartate <=> AMP + Diphosphate + N-(L-Arginino)succinate (R01954, EC 6.3.4.5). Catalysed by argininosuccinate synthase: PC1_4149.
(3) N-(L-Arginino)succinate <=> L-Arginine + Fumarate. N-(L-Arginino)succinate <=> Fumarate + L-Arginine (R01086, EC 4.3.2.1). Catalysed by argininosuccinate lyase: PC1_4058.

Reaction sequence 65:
(1) L-Serine <=> O-Acetyl-L-serine. L-Serine + Acetyl-CoA <=> O-Acetyl-L-serine + CoA (R00586, EC 2.3.1.30). Catalysed by serine O-acetyltransferase: PC1_4080.
(2) O-Acetyl-L-serine + Hydrogen sulfide <=> L-Cysteine. O-Acetyl-L-serine + Hydrogen sulfide <=> L-Cysteine + Acetate (R00897, EC 2.5.1.47). Catalysed by cysteine synthase: PC1_0776, PC1_1056.

Reaction sequence 66 (genes listed for only part of it):
(1) Dimethylallyl diphosphate + Isopentenyl diphosphate <=> Geranyl diphosphate. Dimethylallyl diphosphate + Isopentenyl diphosphate <=> Diphosphate + Geranyl diphosphate (R01658, EC 2.5.1.1). Catalysed by farnesyl diphosphate synthase: PC1_1031.
(2) Geranyl diphosphate + Isopentenyl diphosphate <=> trans,trans-Farnesyl diphosphate. Geranyl diphosphate + Isopentenyl diphosphate <=> Diphosphate + trans,trans-Farnesyl diphosphate (R02003, EC 2.5.1.10). Catalysed by farnesyl diphosphate synthase: PC1_1031.
(3) trans,trans-Farnesyl diphosphate + Isopentenyl diphosphate <=> Geranylgeranyl diphosphate. Reaction R02061. No gene is listed for this step.

Reaction sequence 67:
(1) L-Glutamate <=> gamma-L-Glutamyl-L-cysteine. ATP + L-Glutamate + L-Cysteine <=> ADP + Orthophosphate + gamma-L-Glutamyl-L-cysteine (R00894, EC 6.3.2.2). Catalysed by glutamate---cysteine ligase: PC1_3207.
(2) gamma-L-Glutamyl-L-cysteine <=> Glutathione. ATP + gamma-L-Glutamyl-L-cysteine + Glycine <=> ADP + Orthophosphate + Glutathione (R00497, EC 6.3.2.3). Catalysed by glutathione synthase: PC1_3711.

Reaction sequence 68:
(1) Acetyl-CoA <=> Acetyl phosphate. Acetyl-CoA + Orthophosphate <=> CoA + Acetyl phosphate (R00230, EC 2.3.1.8). Catalysed by phosphate acetyltransferase: PC1_2781.
(2) Acetyl phosphate <=> Acetate. ATP + Acetate <=> ADP + Acetyl phosphate (R00315, EC 2.7.2.1). Catalysed by acetate kinase: PC1_2780.

Reaction sequence 69:
(1) Starch <=> D-Glucose 1-phosphate. Starch + Orthophosphate <=> Amylose + D-Glucose 1-phosphate (R02111, EC 2.4.1.1). Catalysed by glycogen phosphorylase: PC1_3928, PC1_3933; 4-alpha-glucanotransferase: PC1_3927; glycogen debranching enzyme: PC1_3936.
(2) D-Glucose 1-phosphate <=> D-Glucose 6-phosphate (R08639, EC 5.4.2.2). Catalysed by phosphoglucomutase: PC1_1212.

Reaction sequence 70:
(1) L-Proline <=> (S)-1-Pyrroline-5-carboxylate. L-Proline + Quinone <=> (S)-1-Pyrroline-5-carboxylate + Hydroquinone (R01253, EC 1.5.5.2). Catalysed by RHH-type transcriptional regulator, proline utilization regulon repressor / proline dehydrogenase / delta 1-pyrroline-5-carboxylate dehydrogenase: PC1_4017.
(2) (S)-1-Pyrroline-5-carboxylate <=> L-Glutamate 5-semialdehyde. L-Glutamate 5-semialdehyde <=> (S)-1-Pyrroline-5-carboxylate + H2O (R03314). Non-enzymatic.
(3) L-Glutamate 5-semialdehyde <=> L-Glutamate. L-Glutamate 5-semialdehyde + NADP+ + H2O <=> L-Glutamate + NADPH + H+ (R13148, EC 1.2.1.88). Catalysed by RHH-type transcriptional regulator, proline utilization regulon repressor / proline dehydrogenase / delta 1-pyrroline-5-carboxylate dehydrogenase: PC1_4017.

Reaction sequence 71:
(1) UDP-N-acetyl-alpha-D-glucosamine <=> UDP-N-acetyl-D-mannosamine (R00420, EC 5.1.3.14). Catalysed by UDP-N-acetylglucosamine 2-epimerase (non-hydrolysing): PC1_4008.
(2) UDP-N-acetyl-D-mannosamine <=> UDP-N-acetyl-D-mannosaminouronate. UDP-N-acetyl-D-mannosamine + 2 NAD+ + H2O <=> UDP-N-acetyl-D-mannosaminouronate + 2 NADH + 2 H+ (R03317, EC 1.1.1.336). Catalysed by UDP-N-acetyl-D-mannosaminuronic acid dehydrogenase: PC1_4007.

Reaction sequence 72 (genes listed for only part of it):
(1) Acetyl-CoA <=> Pyruvate. Reaction R01196 (PC1_0698), as in the alternative to steps 1-3 of reaction sequence 53. Alternatively: Reaction R10866 (PC1_0698), as in the alternative to steps 1-3 of reaction sequence 53.
(2) Pyruvate <=> Phosphoenolpyruvate. ATP + Pyruvate + H2O <=> AMP + Phosphoenolpyruvate + Orthophosphate (R00199, EC 2.7.9.2). Catalysed by pyruvate, water dikinase: PC1_2456.
(3) Phosphoenolpyruvate <=> Oxaloacetate. Orthophosphate + Oxaloacetate <=> H2O + Phosphoenolpyruvate + CO2 (R00345, EC 4.1.1.31). Catalysed by phosphoenolpyruvate carboxylase: PC1_4065.
(4) Oxaloacetate <=> (S)-Malate. Reaction R00342 (PC1_0553), as in step 10 of reaction sequence 4.
(5) (S)-Malate <=> Fumarate. Reaction R01082 (PC1_0786, PC1_2040), as in step 9 of reaction sequence 4.
(6) Fumarate <=> Succinate. Reaction R02164 (PC1_1234, PC1_1235, PC1_1232, PC1_1233, PC1_3758, PC1_3759, PC1_3760, PC1_3761), as in step 8 of reaction sequence 4.
(7) Succinate <=> Succinyl-CoA. Reaction R00405 (PC1_1239, PC1_1238), as in step 7 of reaction sequence 4.
(8) Succinyl-CoA <=> 2-Oxoglutarate. Reaction R01197. No gene is listed for this step.
(9) 2-Oxoglutarate <=> Isocitrate. Reaction R00267 (PC1_1872), as in step 3 of reaction sequence 4.
(10) Isocitrate <=> cis-Aconitate. Reaction R01900 (PC1_2373, PC1_3553), as in step 2 of reaction sequence 4.
(11) cis-Aconitate <=> Citrate. Reaction R01325 (PC1_2373, PC1_3553), as in step 2 of reaction sequence 4.
(12) Citrate <=> (3S)-Citryl-CoA. Reaction R01322. No gene is listed for this step.
(13) (3S)-Citryl-CoA <=> Oxaloacetate + Acetyl-CoA. Reaction R00354. No gene is listed for this step.

Reaction sequence 73 (genes listed for only part of it):
(1) alpha-D-Glucose <=> alpha-D-Glucose 6-phosphate. Reaction R01786 or R02189 or R09085. No gene is listed for this step.
(2) alpha-D-Glucose 6-phosphate <=> D-Fructose 6-phosphate. Reaction R13199 (PC1_3768), as in step 9 of reaction sequence 6.
(3) D-Fructose 6-phosphate <=> D-Fructose 1,6-bisphosphate. ATP + D-Fructose 6-phosphate <=> ADP + D-Fructose 1,6-bisphosphate (R00756, EC 2.7.1.11). Catalysed by 6-phosphofructokinase 1: PC1_0140, PC1_1956.
(4) D-Fructose 1,6-bisphosphate <=> Glycerone phosphate + D-Glyceraldehyde 3-phosphate. Reaction R01068 (PC1_0323, PC1_0324, PC1_3700), as in step 7 of reaction sequence 21.
(5) Glycerone phosphate <=> D-Glyceraldehyde 3-phosphate. Reaction R01015 (PC1_0154), as in step 6 of reaction sequence 21.
(6) D-Glyceraldehyde 3-phosphate <=> 3-Phospho-D-glyceroyl phosphate. Reaction R01061 (PC1_1965), as in step 5 of reaction sequence 21.
(7) 3-Phospho-D-glyceroyl phosphate <=> 3-Phospho-D-glycerate. Reaction R01512 (PC1_3701), as in step 4 of reaction sequence 21.
(8) 3-Phospho-D-glycerate <=> 2-Phospho-D-glycerate. Reaction R01518 (PC1_1258, PC1_3674), as in step 3 of reaction sequence 21.
(9) 2-Phospho-D-glycerate <=> Phosphoenolpyruvate. Reaction R00658 (PC1_3386), as in step 2 of reaction sequence 21.
(10) Phosphoenolpyruvate <=> Pyruvate. ATP + Pyruvate <=> ADP + Phosphoenolpyruvate (R00200, EC 2.7.1.40). Catalysed by pyruvate kinase: PC1_1830, PC1_2441.

Reaction sequence 74 (genes listed for only part of it):
(1) Glycine <=> L-Serine. 5,10-Methylenetetrahydrofolate + Glycine + H2O <=> Tetrahydrofolate + L-Serine (R00945, EC 2.1.2.1). Catalysed by glycine hydroxymethyltransferase: PC1_3044, PC1_3838.
(2) L-Serine <=> Hydroxypyruvate. Reaction R00588. No gene is listed for this step.
(3) Hydroxypyruvate <=> D-Glycerate. D-Glycerate + NAD+ <=> Hydroxypyruvate + NADH + H+ (R01388, EC 1.1.1.29, 1.1.1.81). Catalysed by glycerate dehydrogenase: PC1_1660; glyoxylate/hydroxypyruvate/2-ketogluconate reductase: PC1_4173.
(4) D-Glycerate <=> 2-Phospho-D-glycerate. D-Glycerate + ATP <=> 2-Phospho-D-glycerate + ADP (R08572, EC 2.7.1.165). Catalysed by glycerate 2-kinase: PC1_3392.
(5) 2-Phospho-D-glycerate <=> Phosphoenolpyruvate. Reaction R00658 (PC1_3386), as in step 2 of reaction sequence 21.
(6) Phosphoenolpyruvate <=> Oxaloacetate. Reaction R00345 (PC1_4065), as in step 3 of reaction sequence 72.
(7) Oxaloacetate <=> (S)-Malate. Reaction R00342 (PC1_0553), as in step 10 of reaction sequence 4.
(8) (S)-Malate <=> L-Malyl-CoA. Reaction R01256. No gene is listed for this step.
(9) L-Malyl-CoA <=> Glyoxylate. Reaction R00473. No gene is listed for this step.
(10) Glyoxylate <=> Glycine. Reaction R00588. No gene is listed for this step.

Reaction sequence 75 (genes listed for only part of it):
(1) Oxaloacetate + Propanoyl-CoA <=> 2-Methylcitrate. Reaction R00931. No gene is listed for this step.
(2) 2-Methylcitrate <=> 2-Methyl-trans-aconitate. Reaction R11263. No gene is listed for this step.
(3) 2-Methyl-trans-aconitate <=> (Z)-But-2-ene-1,2,3-tricarboxylate. Reaction R11264. No gene is listed for this step.
(4) (Z)-But-2-ene-1,2,3-tricarboxylate <=> (2S,3R)-3-Hydroxybutane-1,2,3-tricarboxylate. (2S,3R)-3-Hydroxybutane-1,2,3-tricarboxylate <=> (Z)-But-2-ene-1,2,3-tricarboxylate + H2O (R04425, EC 4.2.1.99). Catalysed by aconitate hydratase 2 / 2-methylisocitrate dehydratase: PC1_3553; aconitate hydratase A / 2-methylisocitrate dehydratase: PC1_2373.
(5) (2S,3R)-3-Hydroxybutane-1,2,3-tricarboxylate <=> Succinate. (2S,3R)-3-Hydroxybutane-1,2,3-tricarboxylate <=> Pyruvate + Succinate (R00409, EC 4.1.3.30). Catalysed by isocitrate/methylisocitrate lyase: PC1_3778.
(6) Succinate <=> Fumarate. Reaction R02164 (PC1_1234, PC1_1235, PC1_1232, PC1_1233, PC1_3758, PC1_3759, PC1_3760, PC1_3761), as in step 8 of reaction sequence 4.
(7) Fumarate <=> (S)-Malate. Reaction R01082 (PC1_0786, PC1_2040), as in step 9 of reaction sequence 4.
(8) (S)-Malate <=> Oxaloacetate. Reaction R00342 (PC1_0553), as in step 10 of reaction sequence 4. Alternatively: Reaction R00361 (PC1_2825), as in step 10 of reaction sequence 4.

This pathway is Metabolic pathways - Pectobacterium carotovorum subsp. carotovorum PC1.
KEGG pathway pct01100
